One subsystem of SRR9222464.asm1 (Gibbons-Lab/2021_microbiome_course_data), a genome-scale metabolic model of an organism or community that the file does not name: 8 reactions and 3 genes.
The model file names no subsystems; reactions are grouped by the subsystem or pathway that their identifiers have in BiGG, VMH, KEGG or MetaCyc, so a group may be only a fragment of its pathway.

reaction | equation | compartment | EC | gene rule | PMID
2 Methylprop 2 enoyl CoA  2 Methylbut 2 enoyl CoA | Trans-2-Methylbut-2-enoyl-CoA + H2O => (S)-3-Hydroxy-2-methylbutyryl-CoA | cytosol | 4.2.1.17 | k141_131_300 | -
3 hydroxyacyl CoA dehydrogenase  2 Methylacetoacetyl CoA | (S)-3-Hydroxy-2-methylbutyryl-CoA + NAD+ <=> 2-Methyl-3-acetoacetyl-CoA + H+ + NADH | cytosol | 1.1.1.178, 1.1.1.35 | k141_168_58 | -
2-Methylacetyl-CoA thiolase | 2-Methyl-3-acetoacetyl-CoA + CoA => Acetyl-CoA + Propanoyl-CoA | cytosol | 2.3.1.16, 2.3.1.9 | k141_131_299 | -
R02661 | FAD + Isobutyryl-CoA <=> 2-Methylprop-2-enoyl-CoA + FADH2 | cytosol | - | - | -
MCTC_1 | 3-Methylbut-2-enoyl-CoA + ATP + Bicarbonate => 3-Methylglutaconyl-CoA + ADP + Phosphate + H+ | cytosol | - | - | -
Methylglutaconyl-CoA hydratase | 3-Methylglutaconyl-CoA + H2O <=> Hydroxymethylglutaryl CoA | cytosol | 4.2.1.18 | - | -
2-oxoisovalerate dehydrogenase (acylating; 4-methyl-2-oxopentaoate) | 4-Methyl-2-oxopentanoate + CoA + NAD+ <=> CO2 + Isovaleryl-CoA + NADH | cytosol | 1.2.1.25 | - | -
2-oxoisovalerate dehydrogenase (acylating; 3-methyl-2-oxopentanoate) | (S)-3-Methyl-2-oxopentanoate + CoA + NAD+ => 2-Methylbutanoyl-CoA + CO2 + NADH | cytosol | 1.2.1.25 | - | -

Genes: k141_131_300, k141_168_58, k141_131_299

Subsystem: Valine, leucine and isoleucine degradation